One subsystem of Bifidobacterium_longum_NCC2705_SEED_model (dengxiao01/model_contorl), a genome-scale metabolic model of Bifidobacterium longum NCC2705: 16 reactions and 17 genes.
The model file names no subsystems; reactions are grouped by the subsystem or pathway that their identifiers have in BiGG, VMH, KEGG or MetaCyc, so a group may be only a fragment of its pathway.

reaction | equation | compartment | EC | gene rule | PMID
mnxr100390c3 | H(+) + ADP + 6-phospho-D-gluconate <=> D-gluconate + ATP | cytoplasm | 2.7.1.12 | peg.574 | -
mnxr103434c3 | D-xylulose 5-phosphate <=> L-ribulose 5-phosphate | cytoplasm | 5.1.3.4 | peg.247 | -
mnxr115917c3 | alpha-D-glucosamine 6-phosphate + H2O => beta-D-fructose 6-phosphate + NH4(+) | cytoplasm | 3.5.99.6 | peg.1274 | -
mnxr146751c3 | D-xylose <=> D-xylulose | cytoplasm | 5.3.1.5 | peg.1621 | -
mnxr146759c3 | D-xylulose 5-phosphate + H(+) + ADP <=> ATP + D-xylulose | cytoplasm | 2.7.1.17 | peg.1225 or peg.1624 | -
mnxr188559c3 | propanoyl-CoA + formate <=> 2-oxobutanoate + CoA | cytoplasm | 2.3.1.-, 2.3.1.54 | peg.894 | -
mnxr189840c3 | alpha-D-ribose 5-phosphate + ADP <=> D-ribose + H(+) + ATP | cytoplasm | 2.7.1.15 | peg.1359 or peg.1686 | -
mnxr190591c3 | adenosine + H2O <=> D-ribose + adenine | cytoplasm | 3.2.2.1, 3.2.2.7, 3.2.2.8 | peg.1684 | -
mnxr190617c3 | alpha-D-glucosamine 6-phosphate + acetate <=> N-acetyl-alpha-D-glucosamine 6-phosphate + H2O | cytoplasm | 3.5.1.25 | peg.1275 | -
mnxr95709c3 | NADH + H(+) + D-glyceraldehyde <=> glycerol + NAD(+) | cytoplasm | 1.1.1.-, 1.1.1.1, 1.1.1.21, 1.1.1.72 | peg.1497 | -
mnxr97364c3 | pyruvate + dihydroxyacetone phosphate <=> dihydroxyacetone + phosphoenolpyruvate | cytoplasm | 2.7.1.121 | peg.381 and peg.382 | -
mnxr99877c3 | H(+) + NADPH + dihydroxyacetone phosphate <=> NADP(+) + sn-glycerol 3-phosphate | cytoplasm | 1.1.1.49, 1.1.1.8, 1.1.1.94, 1.3.1.20 | peg.318 | -
mnxr152971c3 | alpha-maltohexaose + D-maltose <=> alpha-maltoheptaose + D-glucose | cytoplasm | 2.4.1.25 | peg.1492 or peg.485 | -
mnxr183627c3 | alpha-maltotriose + D-maltose <=> alpha-maltotetraose + D-glucose | cytoplasm | 2.4.1.25, 2.4.1.8, 3.2.1.20, 4.2.1.131 | peg.1492 or peg.485 | -
mnxr185422c3 | alpha-maltopentaose + D-glucose <=> alpha-maltotetraose + D-maltose | cytoplasm | 2.4.1.25, 2.4.1.8, 3.2.1.20, 4.2.1.131 | peg.1492 or peg.485 | -
mnxr186444c3 | alpha-maltohexaose + D-glucose <=> alpha-maltopentaose + D-maltose | cytoplasm | 2.4.1.25, 2.4.1.8, 3.2.1.20, 4.2.1.131 | peg.1492 or peg.485 | -

Genes: peg.574, peg.247, peg.1274, peg.1621, peg.1225, peg.1624, peg.1492, peg.485, peg.894, peg.1359, peg.1686, peg.1684, peg.1275, peg.1497, peg.381, peg.382, peg.318

Subsystem: Alternate Carbon Metabolism